SRR9222513.asm1 (Gibbons-Lab/2021_microbiome_course_data): Purine and Pyrimidine Biosynthesis
Organism: an organism or community that the file does not name
29 reactions and 30 genes.
The model file names no subsystems; reactions are grouped by the subsystem or pathway that their identifiers have in BiGG, VMH, KEGG or MetaCyc, so a group may be only a fragment of its pathway.

- 5-amino-1-(5-phospho-D-ribosyl)imidazole-4-carboxylate ⇌ 5-phosphoribosyl-5-carboxyaminoimidazole in the cytosol. Phosphoribosylaminoimidazole carboxylase (mutase rxn) (EC 5.4.99.18), encoded by k141_75_29.
- L-Aspartate + Carbamoyl phosphate → N-Carbamoyl-L-aspartate + H+ + Phosphate in the cytosol. Aspartate carbamoyltransferase (EC 2.1.3.2), encoded by k141_73_61.
- (S)-Dihydroorotate + H2O ⇌ N-Carbamoyl-L-aspartate + H+ in the cytosol. Dihydroorotase (EC 3.5.2.3), encoded by k141_105_47 or k141_154_8 or k141_51_2.
- ATP + L-Glutamine + H2O + UTP → ADP + CTP + L-Glutamate + 2 H+ + Phosphate in the cytosol. CTP synthase (glutamine) (EC 6.3.4.2), encoded by k141_148_28.
- (S)-Dihydroorotate + Ubiquinone-8 → Orotate + Ubiquinol-8 in the cytosol. Dihydoorotic acid dehydrogenase (quinone8), encoded by k141_51_19.
- Orotidine 5'-phosphate + Diphosphate ⇌ Orotate + 5-Phospho-alpha-D-ribose 1-diphosphate in the cytosol. Orotate phosphoribosyltransferase (EC 2.4.2.10), encoded by k141_14_57 or k141_38_8.
- L-Glutamine + H2O + 5-Phospho-alpha-D-ribose 1-diphosphate → L-Glutamate + Diphosphate + 5-Phospho-beta-D-ribosylamine in the cytosol. Glutamine phosphoribosyldiphosphate amidotransferase (EC 2.4.2.14), encoded by k141_72_15.
- ATP + Glycine + 5-Phospho-beta-D-ribosylamine ⇌ ADP + N1-(5-Phospho-D-ribosyl)glycinamide + H+ + Phosphate in the cytosol. Phosphoribosylglycinamide synthase (EC 6.3.4.13), encoded by k141_46_17 or k141_49_36.
- 10-Formyltetrahydrofolate + N1-(5-Phospho-D-ribosyl)glycinamide ⇌ N2-Formyl-N1-(5-phospho-D-ribosyl)glycinamide + H+ + 5,6,7,8-Tetrahydrofolate in the cytosol. Phosphoribosylglycinamide formyltransferase (EC 2.1.2.2), encoded by k141_46_17 or k141_49_36 or k141_76_8.
- ATP + N2-Formyl-N1-(5-phospho-D-ribosyl)glycinamide + L-Glutamine + H2O → ADP + 2-(Formamido)-N1-(5-phospho-D-ribosyl)acetamidine + L-Glutamate + 2 H+ + Phosphate in the cytosol. Phosphoribosylformylglycinamidine synthase (EC 6.3.5.3), encoded by k141_125_71.
- ATP + 2-(Formamido)-N1-(5-phospho-D-ribosyl)acetamidine → ADP + 5-amino-1-(5-phospho-D-ribosyl)imidazole + H+ + Phosphate in the cytosol. Phosphoribosylaminoimidazole synthase (EC 6.3.3.1), encoded by k141_46_17 or k141_49_36.
- 5-amino-1-(5-phospho-D-ribosyl)imidazole + ATP + Bicarbonate → 5-phosphoribosyl-5-carboxyaminoimidazole + ADP + H+ + Phosphate in the cytosol. Phosphoribosylaminoimidazole carboxylase (EC 6.3.4.18), encoded by k141_75_30.
- 10-Formyltetrahydrofolate + 5-Amino-1-(5-Phospho-D-ribosyl)imidazole-4-carboxamide ⇌ 5-Formamido-1-(5-phospho-D-ribosyl)imidazole-4-carboxamide + 5,6,7,8-Tetrahydrofolate in the cytosol. Phosphoribosylaminoimidazolecarboxamide formyltransferase (EC 2.1.2.3), encoded by k141_125_39.
- H2O + IMP ⇌ 5-Formamido-1-(5-phospho-D-ribosyl)imidazole-4-carboxamide in the cytosol. IMP cyclohydrolase (EC 2.1.2.3, 3.5.4.10), encoded by k141_125_39.
- ATP + Formate + N1-(5-Phospho-D-ribosyl)glycinamide → ADP + N2-Formyl-N1-(5-phospho-D-ribosyl)glycinamide + H+ + Phosphate in the cytosol. GAR transformylase-T (EC 2.1.2.-), encoded by k141_76_8.
- (S)-Dihydroorotate + Menaquinone 8 → Menaquinol 8 + Orotate in the cytosol. Dihydroorotic acid (menaquinone-8), encoded by k141_51_19.
- (S)-Dihydroorotate + O2 → Hydrogen peroxide + Orotate in the cytosol. Dihydoorotic acid dehydrogenase  irreversible (EC 1.3.99.11), encoded by k141_51_19.
- H+ + Orotidine 5'-phosphate → CO2 + UMP in the cytosol. Orotidine-5'-phosphate decarboxylase (EC 4.1.1.23), encoded by k141_14_57 or k141_216_8.
- 5-amino-1-(5-phospho-D-ribosyl)imidazole-4-carboxylate + L-Aspartate + ATP → (S)-2-[5-Amino-1-(5-phospho-D-ribosyl)imidazole-4-carboxamido]succinate + ADP + H+ + Phosphate in the cytosol. Phosphoribosylaminoimidazolesuccinocarboxamide synthase (EC 6.3.2.6), encoded by k141_75_28.
- (S)-2-[5-Amino-1-(5-phospho-D-ribosyl)imidazole-4-carboxamido]succinate ⇌ 5-Amino-1-(5-Phospho-D-ribosyl)imidazole-4-carboxamide + Fumarate in the cytosol. Adenylosuccinate lyase (EC 4.3.2.2), encoded by k141_182_130 or k141_75_39.
- N6-(1,2-Dicarboxyethyl)-AMP ⇌ AMP + Fumarate in the cytosol. Adenylsuccinate lyase (EC 4.3.2.2), encoded by k141_182_130 or k141_75_39.
- (S)-Dihydroorotate + Fumarate → Orotate + Succinate in the cytosol. Fumarate dependent DHORD (EC 1.3.98.1), encoded by k141_51_19.
- Alpha-D-Ribose 5-phosphate + Uracil ⇌ H2O + Pseudouridine 5 phosphate in the cytosol. YUMP synthetase, encoded by k141_182_100 or k141_182_92 or (k141_14_59 and k141_182_105 and k141_182_35).
- L-Aspartate + GTP + IMP → N6-(1,2-Dicarboxyethyl)-AMP + GDP + 2 H+ + Phosphate in the cytosol. Adenylosuccinate synthase (EC 6.3.4.4), encoded by k141_87_3.
- DATP + GMP ⇌ DADP + GDP in the cytosol. Guanylate kinase  GMPdATP (EC 2.7.4.8), encoded by k141_73_56.
- GMP + 2 H+ + NADPH → IMP + NADP+ + Ammonium in the cytosol. GMP reductase (EC 1.7.1.7), encoded by k141_56_11.
- H2O + IMP + NAD+ → H+ + NADH + Xanthosine 5'-phosphate in the cytosol. IMP dehydrogenase (EC 1.1.1.205), encoded by k141_2_24 or (k141_2_24 and k141_56_11).
- ATP + Ammonium + Xanthosine 5'-phosphate → AMP + GMP + 2 H+ + Diphosphate in the cytosol. GMP synthase (EC 6.3.5.2), encoded by k141_2_23.
- ATP + L-Glutamine + H2O + Xanthosine 5'-phosphate → AMP + L-Glutamate + GMP + 2 H+ + Diphosphate in the cytosol. GMP synthase (EC 6.3.5.2), encoded by k141_2_23.